One subsystem of SRR9222445.asm1 (Gibbons-Lab/2021_microbiome_course_data), a genome-scale metabolic model of an organism or community that the file does not name: 6 reactions and 5 genes.
The model file names no subsystems; reactions are grouped by the subsystem or pathway that their identifiers have in BiGG, VMH, KEGG or MetaCyc, so a group may be only a fragment of its pathway.

- 2,3-Dihydrodipicolinate + H+ + NADH => NAD+ + 2,3,4,5-Tetrahydrodipicolinate in the cytosol. Dihydrodipicolinate reductase (NADH) reversible (EC 1.3.1.26), encoded by k141_904_81.
- Acetyl-CoA + H2O + 2,3,4,5-Tetrahydrodipicolinate <=> CoA + N-Acetyl-L-2-amino-6-oxopimelate in the cytosol. L-2,3,4,5-tetrahydrodipicolinate N2-acetyltransferase (EC 2.3.1.-, 2.3.1.89), encoded by k141_776_512 or k141_940_3.
- L-Glutamate + N-Acetyl-L-2-amino-6-oxopimelate <=> 2-Oxoglutarate + N6-Acetyl-LL-2,6-diaminoheptanedioate in the cytosol. E N-acetyl-L,L-diaminopimelate aminotransferase (EC 2.6.1.-), encoded by k141_1139_27.
- Acetyl-CoA + 2-Oxoglutarate + H2O + 2 H+ <=> CoA + 2 Hydroxybutane 1 2 4 tricarboxylate C7H7O7 in the cytosol. AACT, encoded by k141_1062_119.
- 2 Hydroxybutane 1 2 4 tricarboxylate C7H7O7 <=> Homoisocitrate C7H7O7 in the cytosol. HCITI, no gene assigned.
- Homoisocitrate C7H7O7 + NAD+ <=> 2 Oxoadipate + CO2 + 3 H+ + NADH in the cytosol. HICITD, encoded by k141_1062_119.

Genes: k141_1062_119, k141_1139_27, k141_904_81, k141_776_512, k141_940_3

Subsystem: Lysine biosynthesis